A KEGG organism pathway
Organism: Mycobacterium tuberculosis variant bovis AF2122/97 (Prokaryotes > Bacteria > Actinomycetota > Mycobacterium)
Genes are placed on KEGG's reference pathway by orthology. The organism may not use every step.

Reaction sequence 1:
1. UDP => dUDP. dUDP + Thioredoxin disulfide + H2O <=> Thioredoxin + UDP (R02018, EC 1.17.4.1). Catalysed by ribonucleoside-diphosphate reductase alpha chain: nrdZ (BQ2027_MB0585), nrdE (BQ2027_MB3077C); ribonucleoside-diphosphate reductase beta chain: nrdB (BQ2027_MB0238), nrdF1 (BQ2027_MB2003C), nrdF2 (BQ2027_MB3074C).
2. dUDP <=> dUTP. ATP + dUDP <=> ADP + dUTP (R02331, EC 2.7.4.6). Catalysed by nucleoside-diphosphate kinase: ndkA (BQ2027_MB2472C).
3. dUTP => dUMP. dUTP + H2O <=> dUMP + Diphosphate (R02100, EC 3.6.1.23). Catalysed by dUTP diphosphatase: dut (BQ2027_MB2716C).
4. dUMP => dTMP. dUMP + 5,10-Methylenetetrahydrofolate <=> Dihydrofolate + dTMP (R02101, EC 2.1.1.45). Catalysed by thymidylate synthase: thyA (BQ2027_MB2786C). Alternatively: 5,10-Methylenetetrahydrofolate + dUMP + NADPH + H+ <=> Tetrahydrofolate + dTMP + NADP+ (R06613, EC 2.1.1.148). Catalysed by thymidylate synthase (FAD): thyx (BQ2027_MB2775C).
5. dTMP => dTDP. ATP + dTMP <=> ADP + dTDP (R02094, EC 2.7.4.9). Catalysed by dTMP kinase: tmk (BQ2027_MB3275C).
6. dTDP <=> dTTP. ATP + dTDP <=> ADP + dTTP (R02093, EC 2.7.4.6). Catalysed by nucleoside-diphosphate kinase: ndkA.

Reaction sequence 2:
1. UMP <=> UDP. ATP + UMP <=> ADP + UDP (R00158, EC 2.7.4.22). Catalysed by uridylate kinase: pyrH (BQ2027_MB2907C).
2. UDP <=> UTP. ATP + UDP <=> ADP + UTP (R00156, EC 2.7.4.6). Catalysed by nucleoside-diphosphate kinase: ndkA.
3. UTP => CTP. ATP + UTP + Ammonia <=> ADP + Orthophosphate + CTP (R00571, EC 6.3.4.2). Catalysed by CTP synthase: pyrG (BQ2027_MB1725). Alternatively: ATP + UTP + L-Glutamine + H2O <=> ADP + Orthophosphate + CTP + L-Glutamate (R00573, EC 6.3.4.2). Catalysed by CTP synthase: pyrG.
4. CTP <=> CDP. ATP + CDP <=> ADP + CTP (R00570, EC 2.7.4.6). Catalysed by nucleoside-diphosphate kinase: ndkA.

Reaction sequence 3:
1. ADP => dADP. dADP + Thioredoxin disulfide + H2O <=> Thioredoxin + ADP (R02017, EC 1.17.4.1). Catalysed by ribonucleoside-diphosphate reductase alpha chain: nrdZ, nrdE; ribonucleoside-diphosphate reductase beta chain: nrdB, nrdF1, nrdF2.
2. dADP => dATP. ATP + dADP <=> ADP + dATP (R01137, EC 2.7.4.6). Catalysed by nucleoside-diphosphate kinase: ndkA.
3. New starting compound: GDP => dGDP. dGDP + Thioredoxin disulfide + H2O <=> GDP + Thioredoxin (R02019, EC 1.17.4.1). Catalysed by ribonucleoside-diphosphate reductase alpha chain: nrdZ, nrdE; ribonucleoside-diphosphate reductase beta chain: nrdB, nrdF1, nrdF2.
4. dGDP => dGTP. ATP + dGDP <=> ADP + dGTP (R01857, EC 2.7.4.6). Catalysed by nucleoside-diphosphate kinase: ndkA.
5. New starting compound: CDP => dCDP. dCDP + Thioredoxin disulfide + H2O <=> Thioredoxin + CDP (R02024, EC 1.17.4.1). Catalysed by ribonucleoside-diphosphate reductase alpha chain: nrdZ, nrdE; ribonucleoside-diphosphate reductase beta chain: nrdB, nrdF1, nrdF2.
6. dCDP <=> dCTP. ATP + dCDP <=> ADP + dCTP (R02326, EC 2.7.4.6). Catalysed by nucleoside-diphosphate kinase: ndkA.
7. New starting compound: UDP => dUDP. Reaction R02018 (nrdZ, nrdE, nrdB, nrdF1, nrdF2), as in step 1 of reaction sequence 1.
8. dUDP <=> dUTP. Reaction R02331 (ndkA), as in step 2 of reaction sequence 1.

Reaction sequence 4:
1. L-Glutamine => Carbamoyl phosphate. 2 ATP + L-Glutamine + HCO3- + H2O <=> 2 ADP + Orthophosphate + L-Glutamate + Carbamoyl phosphate (R00575, EC 6.3.5.5). Catalysed by carbamoyl-phosphate synthase large subunit: carB (BQ2027_MB1419); carbamoyl-phosphate synthase small subunit: carA (BQ2027_MB1418).
2. Carbamoyl phosphate => N-Carbamoyl-L-aspartate. Carbamoyl phosphate + L-Aspartate <=> Orthophosphate + N-Carbamoyl-L-aspartate (R01397, EC 2.1.3.2). Catalysed by aspartate carbamoyltransferase catalytic subunit: pyrB (BQ2027_MB1415).
3. N-Carbamoyl-L-aspartate <=> (S)-Dihydroorotate. (S)-Dihydroorotate + H2O <=> N-Carbamoyl-L-aspartate (R01993, EC 3.5.2.3). Catalysed by dihydroorotase: pyrC (BQ2027_MB1416).
4. (S)-Dihydroorotate <=> Orotate. (S)-Dihydroorotate + Quinone <=> Orotate + Hydroquinone (R01868, EC 1.3.5.2). Catalysed by dihydroorotate dehydrogenase: pyrD (BQ2027_MB2163).
5. Orotate + 5-Phospho-alpha-D-ribose 1-diphosphate <=> Orotidine 5'-phosphate. Orotidine 5'-phosphate + Diphosphate <=> Orotate + 5-Phospho-alpha-D-ribose 1-diphosphate (R01870, EC 2.4.2.10). Catalysed by orotate phosphoribosyltransferase: pyrE (BQ2027_MB0389C).
6. Orotidine 5'-phosphate => UMP. Orotidine 5'-phosphate <=> UMP + CO2 (R00965, EC 4.1.1.23). Catalysed by orotidine-5'-phosphate decarboxylase: pyrF (BQ2027_MB1420).

Further reactions:
- Uracil => UMP. UMP + Diphosphate <=> Uracil + 5-Phospho-alpha-D-ribose 1-diphosphate (R00966, EC 2.4.2.9). Catalysed by uracil phosphoribosyltransferase: upp (BQ2027_MB3337C); pyrimidine operon attenuation protein / uracil phosphoribosyltransferase: pyrR (BQ2027_MB1414).
- dUMP => dUDP. ATP + dUMP <=> ADP + dUDP (R02098, EC 2.7.4.9). Catalysed by dTMP kinase: tmk.
- Deoxyuridine <=> Uracil. Deoxyuridine + Orthophosphate <=> Uracil + 2-Deoxy-D-ribose 1-phosphate (R02484, EC 2.4.2.4). Catalysed by thymidine phosphorylase: deoA (BQ2027_MB3343C).
- Thymidine <=> Thymine + 2-Deoxy-D-ribose 1-phosphate. Thymidine + Orthophosphate <=> Thymine + 2-Deoxy-D-ribose 1-phosphate (R01570, EC 2.4.2.4). Catalysed by thymidine phosphorylase: deoA.
- dTTP => dTMP. dTTP + H2O <=> dTMP + Diphosphate (R11323, EC 3.6.1.9, 3.6.1.-). Catalysed by nucleoside triphosphate diphosphatase: mazG (BQ2027_MB1049); nucleoside triphosphate pyrophosphatase: BQ2027_MB3310.
- UTP => UMP. UTP + H2O <=> UMP + Diphosphate (R00662, EC 3.6.1.9, 3.6.1.-). Catalysed by nucleoside triphosphate diphosphatase: mazG; nucleoside triphosphate pyrophosphatase: BQ2027_MB3310.
- CTP => CMP. CTP + H2O <=> CMP + Diphosphate (R00515, EC 3.6.1.9, 3.6.1.-). Catalysed by nucleoside triphosphate diphosphatase: mazG; nucleoside triphosphate pyrophosphatase: BQ2027_MB3310.
- CMP <=> CDP. ATP + CMP <=> ADP + CDP (R00512, EC 2.7.4.25). Catalysed by CMP/dCMP kinase: cmk (BQ2027_MB1739).
- dCMP <=> dCDP. ATP + dCMP <=> ADP + dCDP (R01665, EC 2.7.4.25). Catalysed by CMP/dCMP kinase: cmk.
- 2'-Deoxy-5-hydroxymethylcytidine-5'-diphosphate => 2'-Deoxy-5-hydroxymethylcytidine-5'-triphosphate. 2'-Deoxy-5-hydroxymethylcytidine-5'-diphosphate + ATP <=> 2'-Deoxy-5-hydroxymethylcytidine-5'-triphosphate + ADP (R00139, EC 2.7.4.6). Catalysed by nucleoside-diphosphate kinase: ndkA.
- Deoxycytidine => Deoxyuridine. Deoxycytidine + H2O <=> Deoxyuridine + Ammonia (R02485, EC 3.5.4.5). Catalysed by cytidine deaminase: cdd (BQ2027_MB3344C).
- dCTP => dUTP. dCTP + H2O <=> dUTP + Ammonia (R02325, EC 3.5.4.13). Catalysed by dCTP deaminase: dcd (BQ2027_MB0329).
- Cytidine => Uridine. Cytidine + H2O <=> Uridine + Ammonia (R01878, EC 3.5.4.5). Catalysed by cytidine deaminase: cdd.

Compounds on the reference map, across all species:
UDP; DNA; RNA; CMP; CTP; L-Glutamine; UTP; Urea; beta-Alanine; UMP; Uracil; CDP; 5-Phospho-alpha-D-ribose 1-diphosphate; Carbamoyl phosphate; Thymine; Thymidine; 3-Oxopropanoate; dCMP; Orotate; Uridine; (S)-Dihydroorotate; dTDP; dTMP; dUMP; Cytosine; Malonate; 5,6-Dihydrouracil; N-Carbamoyl-L-aspartate; dCTP; dTTP; dUTP; Cytidine; Deoxyuridine; 2-Deoxy-D-ribose 1-phosphate; dCDP; Barbiturate; Deoxycytidine; 3',5'-Cyclic CMP; 3-Hydroxypropanoate; Orotidine 5'-phosphate; Pseudouridine 5'-phosphate; (R)-3-Amino-2-methylpropanoate; dUDP; 3'-UMP; Carbamate; Pseudouridine; Methylmalonate; 2',3'-Cyclic CMP; 2',3'-Cyclic UMP; 5-Methylcytosine; 3-Ureidopropionate; 5-Hydroxymethyldeoxycytidylate; 5-Methylbarbiturate; 3'-CMP; P1,P4-Bis(5'-uridyl) tetraphosphate; 2'-Deoxy-5-hydroxymethylcytidine-5'-diphosphate; 2'-Deoxy-5-hydroxymethylcytidine-5'-triphosphate; 3-Oxo-3-ureidopropanoate; (Z)-3-Ureidoacrylate peracid; (Z)-3-Peroxyaminoacrylate; Aminoacrylate; Ureidoacrylate; 3-Oxo-3-ureidoisobutyrate; (R)-5,6-Dihydrothymine; (R)-3-Ureidoisobutyrate; 3',5'-Cyclic UMP

This pathway is Pyrimidine metabolism - Mycobacterium tuberculosis variant bovis AF2122/97.
KEGG pathway mbo00240
Class: Metabolism > Nucleotide metabolism

Modules complete in this genome:
- Pyrimidine ribonucleotide biosynthesis, UMP => UDP/UTP,CDP/CTP (M00052)
- Deoxyribonucleotide biosynthesis, ADP/GDP/CDP/UDP => dATP/dGTP/dCTP/dUTP (M00053)
- Pyrimidine deoxyribonucleotide biosynthesis, UDP => dTTP (M00938)

Related pathways:
- Pentose phosphate pathway; Arginine biosynthesis; Alanine, aspartate and glutamate metabolism; Valine, leucine and isoleucine degradation; beta-Alanine metabolism
